One subsystem of Lactobacillus parabuchneri strain IPLA 11122 (Tjmoutinho/Lactobacillus), a genome-scale metabolic model of Lentilactobacillus parabuchneri: 4 reactions and 7 genes.
The model file names no subsystems; reactions are grouped by the subsystem or pathway that their identifiers have in BiGG, VMH, KEGG or MetaCyc, so a group may be only a fragment of its pathway.

reaction | equation | compartment | EC | gene rule | PMID
2-phenylacetamide amidohydrolase | H2O + H+ + 2-Phenylacetamide <=> NH3 + PACT | cytosol | 3.5.1.4 | 152331_._14_._peg_._661 | -
acetaldehyde:NAD+ oxidoreductase (CoA-acetylating) | NAD + CoA + Acetaldehyde <=> NADH + Acetyl-CoA + H+ | cytosol | 1.2.1.10 | 152331_._14_._peg_._737 | -
(S)-3-hydroxyacyl-CoA:NAD+ oxidoreductase | NAD + 4 H+ + (3S)-3-Hydroxyadipyl-CoA <=> NADH + 3-Oxoadipyl-CoA | cytosol | 1.1.1.157, 1.1.1.35 | (152331_._14_._peg_._1629 or 152331_._14_._peg_._266 or 152331_._14_._peg_._574) or (152331_._14_._peg_._1629 or 152331_._14_._peg_._266 or 152331_._14_._peg_._574) | -
L-Phenylalanine:2-oxoglutarate aminotransferase | 2-Oxoglutarate + L-Phenylalanine <=> L-Glutamate + Phenylpyruvate | cytosol | 2.6.1.1, 2.6.1.5, 2.6.1.57 | 152331_._14_._peg_._802 or 152331_._14_._peg_._2414 | -

Subsystem: Phenylalanine metabolism